A KEGG organism pathway
Organism: Pseudomonas aeruginosa PAO1 (Prokaryotes > Bacteria > other Gammaproteobacteria > Pseudomonas)
Genes are placed on KEGG's reference pathway by orthology. The organism may not use every step.

Reactions:
  2-(1,2-Epoxy-1,2-dihydrophenyl)acetyl-CoA <=> 2-Oxepin-2(3H)-ylideneacetyl-CoA (R09837, EC 5.3.3.18). Catalysed by 2-(1,2-epoxy-1,2-dihydrophenyl)acetyl-CoA isomerase: PA4980.
  3-Oxo-5,6-dehydrosuberyl-CoA => 5-Carboxy-2-pentenoyl-CoA. 3-Oxo-5,6-dehydrosuberyl-CoA + CoA <=> 5-Carboxy-2-pentenoyl-CoA + Acetyl-CoA (R09839, EC 2.3.1.223). Catalysed by 2-(1,2-epoxy-1,2-dihydrophenyl)acetyl-CoA isomerase: PA4980.
  5-Carboxy-2-pentenoyl-CoA => (3S)-3-Hydroxyadipyl-CoA. 5-Carboxy-2-pentenoyl-CoA + H2O <=> (3S)-3-Hydroxyadipyl-CoA (R06942, EC 4.2.1.17). Catalysed by enoyl-CoA hydratase: PA1629, PA3591.
  (3S)-3-Hydroxyadipyl-CoA => 3-Oxoadipyl-CoA. (3S)-3-Hydroxyadipyl-CoA + NAD+ <=> 3-Oxoadipyl-CoA + NADH + H+ (R06941, EC 1.1.1.157). Catalysed by 3-hydroxybutyryl-CoA dehydrogenase: PA1628, PA3590.
  Phenylpyruvate <=> L-Phenylalanine. L-Phenylalanine + 2-Oxoglutarate <=> Phenylpyruvate + L-Glutamate (R00694, EC 2.6.1.1, 2.6.1.57, 2.6.1.9). Catalysed by aspartate aminotransferase: phhC (PA0870); histidinol-phosphate aminotransferase: PA2531, hisC2 (PA3165), hisC1 (PA4447); aromatic-amino-acid transaminase: phhC (PA0870), PA3139.
  D-Phenylalanine => Phenylpyruvate. D-Phenylalanine + H2O + Quinone <=> Phenylpyruvate + Ammonia + Hydroquinone (R01374, EC 1.4.5.1). Catalysed by D-amino-acid dehydrogenase: PA5084, dadA (PA5304).
  Phenylpyruvate => 2-Hydroxyphenylacetate. Phenylpyruvate + Oxygen <=> 2-Hydroxyphenylacetate + CO2 (R01372, EC 1.13.11.27). Catalysed by 4-hydroxyphenylpyruvate dioxygenase: hpd (PA0865).
  Phenylacetaldehyde <=> Phenylacetic acid. Phenylacetaldehyde + NAD+ + H2O <=> Phenylacetic acid + NADH + H+ (R02536, EC 1.2.1.39). Catalysed by phenylacetaldehyde dehydrogenase: PA4073.
  2-Phenylacetamide => Phenylacetic acid. 2-Phenylacetamide + H2O <=> Phenylacetic acid + Ammonia (R02540, EC 3.5.1.4). Catalysed by amidase: PA0202, PA0704, amiE (PA3366), PA4163, PA4342.
  L-Phenylalanine => N-Acetyl-L-phenylalanine. Acetyl-CoA + L-Phenylalanine <=> CoA + N-Acetyl-L-phenylalanine (R00693, EC 2.3.1.53). Catalysed by L-phenylalanine/L-methionine N-acetyltransferase: PA1377.
  Phenethylamine <=> Phenylacetaldehyde. Phenethylamine + Oxygen + H2O <=> Phenylacetaldehyde + Ammonia + Hydrogen peroxide (R02613, EC 1.4.3.4). Catalysed by monoamine oxidase: PA0421.
  L-Phenylalanine => L-Tyrosine. Tetrahydrobiopterin + L-Phenylalanine + Oxygen <=> Dihydrobiopterin + L-Tyrosine + H2O (R01795, EC 1.14.16.1). Catalysed by phenylalanine-4-hydroxylase: phhA (PA0872).

Compounds on the reference map, across all species:
Pyruvate; Acetyl-CoA; Succinate; L-Phenylalanine; L-Tyrosine; Acetaldehyde; Succinyl-CoA; Fumarate; Phenylpyruvate; trans-Cinnamate; Benzoyl-CoA; Phenylacetyl-CoA; 2-Hydroxy-2,4-pentadienoate; Phenylacetaldehyde; 4-Hydroxyphenylacetate; 3-(2-Hydroxyphenyl)propanoate; trans-2-Hydroxycinnamate; alpha-Oxo-benzeneacetic acid; 3-Oxoadipyl-CoA; D-Phenylalanine; 2-Phenylacetamide; 2-Hydroxy-3-phenylpropenoate; N-Acetyl-L-phenylalanine; 4-Hydroxy-2-oxopentanoate; 3-(2,3-Dihydroxyphenyl)propanoate; Phenylacetylglutamine; 2-Hydroxy-6-oxonona-2,4-diene-1,9-dioate; Phenethylamine; 3-Hydroxyphenylacetate; Phenylacetylglycine; Phenyllactate; Phenylpropanoate; 2-Hydroxyphenylacetate; Phenylethyl alcohol; 2,6-Dihydroxyphenylacetate; Phenylacetic acid; 3-(3-Hydroxyphenyl)propanoic acid; cis-3-(Carboxy-ethyl)-3,5-cyclo-hexadiene-1,2-diol; trans-3-Hydroxycinnamate; cis-3-(3-Carboxyethenyl)-3,5-cyclohexadiene-1,2-diol; trans-2,3-Dihydroxycinnamate; 2-Hydroxy-6-ketononatrienedioate; 5-Carboxy-2-pentenoyl-CoA; (3S)-3-Hydroxyadipyl-CoA; Phenylglyoxylyl-CoA; 3-Oxo-5,6-dehydrosuberyl-CoA; 3-Oxo-5,6-dehydrosuberyl-CoA semialdehyde; 2-Oxepin-2(3H)-ylideneacetyl-CoA; 2-(1,2-Epoxy-1,2-dihydrophenyl)acetyl-CoA; Polyporic acid; Ascocorynin

Name of this pathway: Phenylalanine metabolism - Pseudomonas aeruginosa PAO1
KEGG pathway pae00360
Class: Metabolism > Amino acid metabolism

Related pathways:
  Glycolysis / Gluconeogenesis; Citrate cycle (TCA cycle); Tyrosine metabolism; Benzoate degradation; Phenylalanine, tyrosine and tryptophan biosynthesis; Styrene degradation

References:
  Nishizuka Y et al. [Cellular Functions and Metabolic Maps] (In Japanese) Tokyo Kagaku Dojin (1997)
  Arai H et al. Genetic organization and characteristics of the 3-(3-hydroxyphenyl)propionic acid degradation pathway of Comamonas testosteroni TA441. Microbiology 145 ( Pt 10):2813-20 (1999) doi:10.1099/00221287-145-10-2813
  Diaz E et al. Characterization of the hca cluster encoding the dioxygenolytic pathway for initial catabolism of 3-phenylpropionic acid in Escherichia coli K-12. J Bacteriol 180:2915-23 (1998) PMID:9603882
  Ferrandez A et al. Genetic characterization and expression in heterologous hosts of the 3-(3-hydroxyphenyl)propionate catabolic pathway of Escherichia coli K-12. J Bacteriol 179:2573-81 (1997) PMID:9098055
  Hwang JY et al. Simultaneous synthesis of 2-phenylethanol and L-homophenylalanine using aromatic transaminase with yeast Ehrlich pathway. Biotechnol Bioeng 102:1323-9 (2009) doi:10.1002/bit.22178
  Teufel R et al. Bacterial phenylalanine and phenylacetate catabolic pathway revealed. Proc Natl Acad Sci U S A 107:14390-5 (2010) doi:10.1073/pnas.1005399107
